GCM_P1_P3 (itsamit/GCM): Benzoate degradation
Organism: an organism or community that the file does not name
4 reactions and 4 genes.
The model file names no subsystems; reactions are grouped by the subsystem or pathway that their identifiers have in BiGG, VMH, KEGG or MetaCyc, so a group may be only a fragment of its pathway.

1. (S)-3-Hydroxybutanoyl-CoA:NADP+ oxidoreductase (rxn01452_c0ml), EC 1.1.1.157
   NADP + (S)-3-Hydroxybutyryl-CoA <=> NADPH + Acetoacetyl-CoA + H+  (c0ml)
   Genes: fig|6666666.1000594.peg.1243 or fig|6666666.1000594.peg.1250 or fig|6666666.1000594.peg.1250 or fig|6666666.1000594.peg.1243

2. Catechol:oxygen 2,3-oxidoreductase(decyclizing) (rxn00587_c0ml), EC 1.13.11.2
   O2 + Catechol <=> 2-Hydroxymuconic + H+  (c0ml)
   Genes: fig|6666666.1000594.peg.1274

3. 2,3-dihydroxybenzenesulfonate 2,3-dioxygenase (rxn07602_c0ml), EC 1.13.11.2
   3-Sulfocatechol + H2O + O2 <=> 2-Hydroxymuconate + 2 H+ + Sulfite  (c0ml)
   Genes: fig|6666666.1000594.peg.1274

4. 4-Carboxymethylbut-3-en-4-olide enol-lactonohydrolase (rxn02144_c0csp), EC 3.1.1.24
   3-oxoadipate-enol-lactone + H2O => 3-Oxoadipate + H+  (c0csp)
   Genes: fig|6666666.1000126.peg.2633